Bacterial secretion system - Thalassolituus oleivorans R6-15
KEGG pathway tor03070
Organism: Thalassolituus oleivorans R6-15 (Prokaryotes > Bacteria > other Gammaproteobacteria > Thalassolituus)
The steps and any description are KEGG's general ones. This genome's genes are matched to them by orthology.
Class: Environmental Information Processing > Membrane transport

Gram-negative bacteria secrete a wide range of proteins whose functions include biogenesis of organelles, such as pilli and flagella, nutrient acquisition, virulence, and efflux of drugs and other toxins. Six distinct secretion systems have been shown to mediate protein export through the inner and outer membranes of Gram-negative bacteria. These pathways are highly conserved throughout the Gram-negative bacterial species. In Gram-positive bacteria, secreted proteins are commonly translocated across the single membrane by the Sec pathway or the two-arginine (Tat) pathway.

Genes:
  R615_00155: membrane protein [K12340]
  R615_14355: general secretion pathway protein D [K02453]
  R615_14360: hypothetical protein [K02452]
  R615_08810: general secretion pathway protein F [K02455]
  R615_08815: secretion system protein G [K02456]
  R615_08820: hypothetical protein [K02457]
  R615_08825: general secretion pathway protein I [K02458]
  R615_08830: general secretion pathway protein J [K02459]
  R615_08835: hypothetical protein [K02460]
  R615_08840: hypothetical protein [K02461]
  R615_08845: hypothetical protein [K02462]
  R615_16765: type II secretion system protein E [K02454; EC 7.4.2.8]
  R615_08805: general secretion pathway protein E [K02454; EC 7.4.2.8]
  secD (R615_10960): preprotein translocase subunit SecD [K03072]
  secF (R615_10955): preprotein translocase subunit SecF [K03074]
  R615_16245: preprotein translocase subunit SecE [K03073]
  R615_04030: preprotein translocase subunit SecG [K03075]
  secY (R615_16080): preprotein translocase subunit SecY [K03076]
  R615_10965: preprotein translocase subunit YidC [K03210]
  R615_17505: insertase [K03217]
  secA (R615_13360): preprotein translocase subunit SecA [K03070; EC 7.4.2.8]
  R615_00685: cell division protein FtsY [K03110]
  R615_02750: preprotein translocase subunit SecB [K03071]
  R615_12515: signal recognition particle protein Srp54 [K03106; EC 3.6.5.4]
  R615_01050: preprotein translocase subunit TatA [K03116]
  R615_01045: preprotein translocase subunit TatB [K03117]
  R615_01040: twin-arginine protein translocation system subunit TatC [K03118]
  R615_01815: hypothetical protein [K11904]
  R615_01820: hemolysin-coregulated protein [K11903]
  R615_01685: hypothetical protein [K11906]
  R615_01700: type VI secretion protein [K11891]
  R615_01695: type IV / VI secretion system protein, DotU family [K11892]
  R615_01745: ATPase [K11907]
  R615_01680: hypothetical protein [K11913]
